Reactions with no subsystem in an organism or community that the file does not name (part 3 of 47)
Subsystem of Mergem of draft translated to metanetx (mergem v1.1.0) (natJimenez/eukaryo_methods), a genome-scale metabolic model of an organism or community that the file does not name. It holds 3532 reactions and 4302 genes.

- NADPH + O2 + Palmitoyl-CoA (n-C16:0CoA) + H+ -> Hexadecenoyl-CoA (n-C16:1CoA) + NADP+ + 2 H2O in the cytosol. Palmitoyl CoA desaturase  n C160CoA   n C161CoA, encoded by gp___ONE____ZERO____ZERO____SEVEN____FIVE____ZERO____FIVE____NINE____THREE__ or gp___ONE____ZERO____ZERO____SEVEN____FIVE____ONE____ONE____EIGHT____FOUR__.
- L-Carnitine + Hexadecenoyl-CoA (n-C16:1CoA) <-> CoA + Hexadecenoyl carnitine in the cytosol. Carnitine O-palmitoyltransferase, encoded by gp___ONE____ZERO____ZERO____SEVEN____SEVEN____ZERO____ZERO____THREE____FOUR__ or gp___ONE____ZERO____ZERO____SEVEN____SIX____SEVEN____ONE____THREE____EIGHT__ or gp___ONE____ZERO____ZERO____SEVEN____SIX____TWO____ONE____SIX____SIX__.
- H2O + Hexadecenoyl-CoA (n-C16:1CoA) -> H+ + CoA + Hexadecenoate (n-C16:1) in the cytosol. Fatty-acid-CoA thioesterase (hexadecenoate), encoded by gp___ONE____ZERO____ZERO____SEVEN____FIVE____FIVE____ONE____FIVE____FOUR__ or (gp___ONE____ZERO____ZERO____SEVEN____SEVEN____THREE____FOUR____THREE____THREE__ and gp___ONE____ZERO____ZERO____SEVEN____SEVEN____TWO____EIGHT____FIVE____NINE__) or gp___ONE____ZERO____ZERO____SEVEN____FIVE____SIX____TWO____FIVE____TWO__ or gp___ONE____ZERO____ZERO____SEVEN____SEVEN____THREE____FOUR____THREE____THREE__ or gp___ONE____ZERO____ZERO____SEVEN____SEVEN____FOUR____ZERO____ONE____SIX__.
- ATP + CoA + Hexadecenoate (n-C16:1) -> AMP + Hexadecenoyl-CoA (n-C16:1CoA) + Diphosphate in the cytosol. Fatty acid  CoA ligase  hexadecenoate, encoded by gp___ONE____ZERO____ZERO____SEVEN____FIVE____ONE____FOUR____NINE____TWO__ or gp___ONE____ZERO____ZERO____SEVEN____SEVEN____THREE____ONE____TWO____SIX__.
- Hexadecenoyl-CoA (n-C16:1CoA) + H+ + Malonyl CoA -> 3-oxo-cis-9-octadecenoyl-CoA + CO2 + CoA in the cytosol. RE3241, encoded by gp___ONE____ZERO____ZERO____SEVEN____SEVEN____FOUR____EIGHT____FIVE____EIGHT__ or gp___ONE____ZERO____ZERO____SEVEN____SIX____THREE____FOUR____THREE____EIGHT__ or gp___ONE____ZERO____ZERO____SEVEN____FIVE____THREE____FIVE____FIVE____FIVE__ or gp___ONE____ZERO____ZERO____SEVEN____SIX____FOUR____TWO____SEVEN____EIGHT__.
- CoA + ATP + Hexadecenoate (n-C16:1) -> AMP + Trans-Hexadec-2-enoyl-CoA + Diphosphate in the cytosol. EC:6.2.1.3, encoded by gp___ONE____ZERO____ZERO____SEVEN____SIX____ZERO____FOUR____NINE____SIX__ or gp___ONE____ZERO____ZERO____SEVEN____FIVE____TWO____FIVE____EIGHT____THREE__ or gp___ONE____ZERO____ZERO____SEVEN____SEVEN____THREE____ONE____TWO____SIX__ or gp___ONE____ZERO____ZERO____SEVEN____FIVE____FOUR____ONE____NINE____ZERO__ or gp___ONE____ZERO____ZERO____SEVEN____FIVE____ONE____FOUR____NINE____TWO__ or gp___ONE____ZERO____ZERO____SEVEN____SIX____TWO____EIGHT____NINE____FOUR__ or gp___ONE____ZERO____ZERO____SEVEN____SEVEN____THREE____TWO____SIX____FOUR__.
- L-Carnitine + Trans-Hexadec-2-enoyl-CoA <-> CoA + Trans-Hexadec-2-enoyl carnitine in the cytosol. Carnitine O-palmitoyltransferase, encoded by gp___ONE____ZERO____ZERO____SEVEN____SIX____SEVEN____ONE____THREE____EIGHT__ or gp___ONE____ZERO____ZERO____SEVEN____SEVEN____ZERO____ZERO____THREE____FOUR__ or gp___ONE____ZERO____ZERO____SEVEN____SIX____TWO____ONE____SIX____SIX__.
- Malonyl CoA + 3 H+ + 2 NADPH + Palmitoyl-CoA (n-C16:0CoA) -> H2O + CoA + CO2 + 2 NADP+ + Stearoyl-CoA (n-C18:0CoA) in the cytosol. Fatty acyl CoA synthase  n C180CoA, encoded by gp___ONE____ZERO____ZERO____SIX____EIGHT____NINE____TWO____ZERO____SEVEN__ or (gp___ONE____ZERO____ZERO____SEVEN____FIVE____THREE____FIVE____FIVE____FIVE__ and gp___ONE____ZERO____ZERO____SEVEN____SIX____FOUR____TWO____SEVEN____EIGHT__ and gp___ONE____ZERO____ZERO____SEVEN____SIX____THREE____FOUR____THREE____EIGHT__ and gp___ONE____ZERO____ZERO____SIX____EIGHT____NINE____TWO____ZERO____SEVEN__).
- L-Carnitine + Stearoyl-CoA (n-C18:0CoA) <-> CoA + Stearoylcarnitine in the cytosol. Carnitine O-stearoyl transferase, encoded by gp___ONE____ZERO____ZERO____SEVEN____SEVEN____ZERO____ZERO____THREE____FOUR__ or gp___ONE____ZERO____ZERO____SEVEN____SIX____SEVEN____ONE____THREE____EIGHT__ or gp___ONE____ZERO____ZERO____SEVEN____SIX____TWO____ONE____SIX____SIX__.
- H2O + Stearoyl-CoA (n-C18:0CoA) <-> CoA + H+ + Octadecanoate (n-C18:0) in the cytosol. Fatty-acid-CoA thioesterase (octadecanoate), encoded by gp___ONE____ZERO____ZERO____SEVEN____SEVEN____FOUR____ZERO____ONE____SIX__ or (gp___ONE____ZERO____ZERO____SEVEN____SEVEN____THREE____FOUR____THREE____THREE__ and gp___ONE____ZERO____ZERO____SEVEN____SEVEN____TWO____EIGHT____FIVE____NINE__) or gp___ONE____ZERO____ZERO____SEVEN____FIVE____SIX____TWO____FIVE____TWO__.
- ATP + CoA + Octadecanoate (n-C18:0) -> AMP + Diphosphate + Stearoyl-CoA (n-C18:0CoA) in the cytosol. Fatty acid  CoA ligase  octadecanoate, encoded by gp___ONE____ZERO____ZERO____SEVEN____FIVE____TWO____FIVE____EIGHT____THREE__ or gp___ONE____ZERO____ZERO____SEVEN____SEVEN____THREE____TWO____SIX____FOUR__ or gp___ONE____ZERO____ZERO____SEVEN____FIVE____ONE____FOUR____NINE____TWO__.
- H+ + Malonyl CoA + Stearoyl-CoA (n-C18:0CoA) -> 3-oxoicosanoyl-CoA(4-) + CoA + CO2 in the cytosol. RE0565, encoded by gp___ONE____ZERO____ZERO____SEVEN____SEVEN____FOUR____EIGHT____FIVE____EIGHT__ or gp___ONE____ZERO____ZERO____SEVEN____SIX____THREE____FOUR____THREE____EIGHT__ or gp___ONE____ZERO____ZERO____SEVEN____FIVE____THREE____FIVE____FIVE____FIVE__ or gp___ONE____ZERO____ZERO____SEVEN____SIX____FOUR____TWO____SEVEN____EIGHT__.
- 2 H+ + 2 Ferrocytochrome B5 + O2 + Stearoyl-CoA (n-C18:0CoA) -> 2 H2O + 2 Ferricytochrome B5 + Octadecenoyl-CoA (n-C18:1CoA) in the cytosol. Steroyl Coenzyme A, Hydrogen-Donor:Oxygen Oxidoreductase Polyunsaturated Fatty Acid Biosynthesis, encoded by gp___ONE____ZERO____ZERO____SEVEN____FIVE____ZERO____FIVE____NINE____THREE__ or gp___ONE____ZERO____ZERO____SEVEN____FIVE____ONE____ONE____EIGHT____FOUR__.
- 2 Ferricytochrome B5 + NADH -> 2 Ferrocytochrome B5 + H+ + NAD+ in the cytosol. NADH:Ferricytochrome-B5 Oxidoreductase, encoded by gp___ONE____ZERO____ZERO____SEVEN____SEVEN____THREE____FIVE____THREE____ONE__ or gp___ONE____ZERO____ZERO____SEVEN____FIVE____TWO____TWO____ONE____ONE__ or gp___ONE____ZERO____ZERO____SEVEN____SIX____FIVE____ZERO____NINE____THREE__.
- 2 H+ + 2 Ferrocytochrome B5 + O2 + Palmitoyl-CoA (n-C16:0CoA) -> 2 H2O + 2 Ferricytochrome B5 + Hexadecenoyl-CoA (n-C16:1CoA) in the cytosol. Steroyl Coenzyme A, Hydrogen-Donor:Oxygen Oxidoreductase Polyunsaturated Fatty Acid Biosynthesis, encoded by gp___ONE____ZERO____ZERO____SEVEN____FIVE____ZERO____FIVE____NINE____THREE__ or gp___ONE____ZERO____ZERO____SEVEN____FIVE____ONE____ONE____EIGHT____FOUR__.
- L-Carnitine + Octadecenoyl-CoA (n-C18:1CoA) <-> CoA + Octadecenoyl carnitine in the cytosol. Carnitine octadecenoyl transferase, encoded by gp___ONE____ZERO____ZERO____SEVEN____SIX____SEVEN____ONE____THREE____EIGHT__ or gp___ONE____ZERO____ZERO____SEVEN____SEVEN____ZERO____ZERO____THREE____FOUR__ or gp___ONE____ZERO____ZERO____SEVEN____SIX____TWO____ONE____SIX____SIX__.
- Malonyl CoA + H+ + Octadecenoyl-CoA (n-C18:1CoA) -> 3-oxo-11-cis-eicosenoyl-CoA + CO2 + CoA in the cytosol. RE3224, encoded by gp___ONE____ZERO____ZERO____SEVEN____SEVEN____FOUR____EIGHT____FIVE____EIGHT__ or gp___ONE____ZERO____ZERO____SEVEN____SIX____THREE____FOUR____THREE____EIGHT__ or gp___ONE____ZERO____ZERO____SEVEN____FIVE____THREE____FIVE____FIVE____FIVE__ or gp___ONE____ZERO____ZERO____SEVEN____SIX____FOUR____TWO____SEVEN____EIGHT__.
- Palmitoyl-CoA (n-C16:0CoA) + H+ + L-Serine -> 3 Dehydrosphinganine + CO2 + CoA in the cytosol. Serine C palmitoyltransferase, encoded by gp___ONE____ZERO____ZERO____SEVEN____SEVEN____ZERO____TWO____SIX____THREE__ or gp___ONE____ZERO____ZERO____SIX____EIGHT____NINE____FOUR____ONE____FIVE__ or gp___ONE____ZERO____ZERO____SIX____EIGHT____NINE____THREE____TWO____SIX__.
- 3 Dehydrosphinganine + NADPH + H+ -> NADP+ + Sphinganine in the cytosol. 3 Dehydrosphinganine reductase, encoded by gp___ONE____ZERO____ZERO____SEVEN____SEVEN____FOUR____FIVE____SEVEN____EIGHT__.
- ATP + Sphinganine -> Sphinganine 1 phosphate + ADP + H+ in the cytosol. Sphingolipid long chain base kinase  sphinganine, encoded by gp___ONE____ZERO____ZERO____SEVEN____SEVEN____FOUR____SEVEN____NINE____ZERO__ or gp___ONE____ZERO____ZERO____SEVEN____SIX____TWO____ZERO____FIVE____THREE__.
- H2O + Sphinganine 1 phosphate -> Phosphate + Sphinganine in the cytosol. Sphinganine 1-phosphate phosphatase, encoded by gp___ONE____ZERO____ZERO____SEVEN____SEVEN____ONE____ONE____ZERO____SIX__ or gp___ONE____ZERO____ZERO____SEVEN____SIX____SIX____EIGHT____SEVEN____ONE__ or gp___ONE____ZERO____ZERO____SEVEN____SEVEN____FOUR____TWO____NINE____FIVE__ or gp___ONE____ZERO____ZERO____SEVEN____SEVEN____FOUR____FIVE____TWO____SEVEN__ or gp___ONE____ZERO____ZERO____SEVEN____SIX____ZERO____EIGHT____TWO____TWO__.
- Sphinganine 1 phosphate <-> Ethanolamine phosphate + Hexadecanal in the cytosol. Sphinganine phosphate lyase, encoded by gp___ONE____ZERO____ZERO____SEVEN____SIX____ONE____FOUR____FOUR____ONE__.
- H2O + Ethanolamine phosphate -> Ethanolamine + Phosphate in the cytosol. Ethanolamine phosphate phosphatase, encoded by gp___ONE____ZERO____ZERO____SEVEN____SIX____ZERO____NINE____EIGHT____SEVEN__.
- ATP + Ethanolamine -> ADP + Ethanolamine phosphate + H+ in the cytosol. Ethanolamine kinase, encoded by gp___ONE____ZERO____ZERO____SEVEN____SIX____SEVEN____FOUR____THREE____SIX__ or gp___ONE____ZERO____ZERO____SEVEN____SIX____FIVE____SEVEN____NINE____FIVE__ or gp___ONE____ZERO____ZERO____SEVEN____SIX____SIX____EIGHT____ONE____ONE__ or gp___ONE____ZERO____ZERO____SEVEN____SEVEN____ZERO____SIX____NINE____FIVE__.
- CTP + Ethanolamine phosphate + H+ -> Diphosphate + CDPethanolamine in the cytosol. Phosphoethanolamine cytidyltransferase, encoded by gp___ONE____ZERO____ZERO____SEVEN____FIVE____SIX____EIGHT____NINE____FOUR__.
- CDPethanolamine + Diacylglycerol (homo sapiens) -> H+ + CMP + Phosphatidylethanolamine (homo sapiens) in the cytosol. Ethanolamine phosphotransferase, encoded by gp___ONE____ZERO____ZERO____SEVEN____SEVEN____THREE____ZERO____SEVEN____ZERO__.
- H2O + Phosphatidylethanolamine (homo sapiens) -> H+ + R total 2 position + 1-Eicosatrienoylglycerophosphoethanolamine (Delta 11, 14, 17), Lpe (20:3) in the cytosol. Formation of 1-Eicosatrienoylglycerophosphoethanolamine (Delta 11, 14, 17), Lpe (20:3) by Phospholipase A2, encoded by gp___ONE____ZERO____ZERO____SEVEN____FIVE____ONE____FOUR____TWO____ONE__ or gp___ONE____ZERO____ZERO____SEVEN____FIVE____FOUR____ONE____THREE____SIX__ or gp___ONE____ZERO____ZERO____SEVEN____SIX____ONE____FOUR____EIGHT____NINE__ or gp___ONE____ZERO____ZERO____SEVEN____FIVE____ZERO____NINE____TWO____SEVEN__ or gp___ONE____ZERO____ZERO____SEVEN____SIX____SEVEN____THREE____TWO____FOUR__ or gp___ONE____ZERO____ZERO____SEVEN____FIVE____FOUR____FOUR____TWO____SIX__ or gp___ONE____ZERO____ZERO____SEVEN____FIVE____FIVE____ZERO____ZERO____FIVE__ or gp___ONE____ZERO____ZERO____SEVEN____SEVEN____ONE____SEVEN____FIVE____SIX__ or gp___ONE____ZERO____ZERO____SEVEN____SEVEN____ZERO____EIGHT____NINE____FOUR__ or gp___ONE____ZERO____ZERO____SEVEN____SIX____ONE____ONE____SEVEN____ZERO__ or gp___ONE____ZERO____ZERO____SEVEN____FIVE____SIX____THREE____THREE____SIX__.
- H2O + Phosphatidylethanolamine (homo sapiens) -> R total 2 position + 1-Docosatetraenoyglycerophosphoethanolamine (22:4, Delta 7, 10, 13, 16) + H+ in the cytosol. Formation of 1-Docosatetraenoyglycerophosphoethanolamine (22:4, Delta 7, 10, 13, 16) by Phospholipase A2, encoded by gp___ONE____ZERO____ZERO____SEVEN____FIVE____ONE____FOUR____TWO____ONE__ or gp___ONE____ZERO____ZERO____SEVEN____FIVE____FOUR____ONE____THREE____SIX__ or gp___ONE____ZERO____ZERO____SEVEN____SIX____ONE____FOUR____EIGHT____NINE__ or gp___ONE____ZERO____ZERO____SEVEN____FIVE____ZERO____NINE____TWO____SEVEN__ or gp___ONE____ZERO____ZERO____SEVEN____SIX____SEVEN____THREE____TWO____FOUR__ or gp___ONE____ZERO____ZERO____SEVEN____FIVE____FOUR____FOUR____TWO____SIX__ or gp___ONE____ZERO____ZERO____SEVEN____FIVE____FIVE____ZERO____ZERO____FIVE__ or gp___ONE____ZERO____ZERO____SEVEN____SEVEN____ONE____SEVEN____FIVE____SIX__ or gp___ONE____ZERO____ZERO____SEVEN____SEVEN____ZERO____EIGHT____NINE____FOUR__.
- H2O + Phosphatidylethanolamine (homo sapiens) -> R total 2 position + 1-Docosahexenoylglyceroethanolamine (Delta 4, 7, 10, 13, 16, 19), Lpe (22:6) + H+ in the cytosol. Formation of 1-Docosahexenoylglyceroethanolamine (Delta 4, 7, 10, 13, 16, 19), Lpe (22:6) by Phospholipase A2, encoded by gp___ONE____ZERO____ZERO____SEVEN____FIVE____ONE____FOUR____TWO____ONE__ or gp___ONE____ZERO____ZERO____SEVEN____FIVE____FOUR____ONE____THREE____SIX__ or gp___ONE____ZERO____ZERO____SEVEN____SIX____ONE____FOUR____EIGHT____NINE__ or gp___ONE____ZERO____ZERO____SEVEN____FIVE____ZERO____NINE____TWO____SEVEN__ or gp___ONE____ZERO____ZERO____SEVEN____SIX____SEVEN____THREE____TWO____FOUR__ or gp___ONE____ZERO____ZERO____SEVEN____FIVE____FOUR____FOUR____TWO____SIX__ or gp___ONE____ZERO____ZERO____SEVEN____FIVE____FIVE____ZERO____ZERO____FIVE__ or gp___ONE____ZERO____ZERO____SEVEN____SEVEN____ONE____SEVEN____FIVE____SIX__ or gp___ONE____ZERO____ZERO____SEVEN____SEVEN____ZERO____EIGHT____NINE____FOUR__ or gp___ONE____ZERO____ZERO____SEVEN____SIX____ONE____ONE____SEVEN____ZERO__ or gp___ONE____ZERO____ZERO____SEVEN____FIVE____SIX____THREE____THREE____SIX__.
- H2O + Phosphatidylethanolamine (homo sapiens) -> H+ + R total 2 position + 2-Linoleoylglycerophosphoethanolamine in the cytosol. Formation of 2-Linoleoylglycerophosphoethanolamine by Phospholipase A2, encoded by gp___ONE____ZERO____ZERO____SEVEN____FIVE____ONE____FOUR____TWO____ONE__ or gp___ONE____ZERO____ZERO____SEVEN____FIVE____FOUR____ONE____THREE____SIX__ or gp___ONE____ZERO____ZERO____SEVEN____SIX____ONE____FOUR____EIGHT____NINE__ or gp___ONE____ZERO____ZERO____SEVEN____FIVE____ZERO____NINE____TWO____SEVEN__ or gp___ONE____ZERO____ZERO____SEVEN____SIX____SEVEN____THREE____TWO____FOUR__ or gp___ONE____ZERO____ZERO____SEVEN____FIVE____FOUR____FOUR____TWO____SIX__ or gp___ONE____ZERO____ZERO____SEVEN____FIVE____FIVE____ZERO____ZERO____FIVE__ or gp___ONE____ZERO____ZERO____SEVEN____SEVEN____ONE____SEVEN____FIVE____SIX__ or gp___ONE____ZERO____ZERO____SEVEN____SEVEN____ZERO____EIGHT____NINE____FOUR__ or gp___ONE____ZERO____ZERO____SEVEN____SIX____ONE____ONE____SEVEN____ZERO__ or gp___ONE____ZERO____ZERO____SEVEN____FIVE____SIX____THREE____THREE____SIX__.
- H2O + Phosphatidylethanolamine (homo sapiens) -> R total 2 position + 1-Arachidonoyl-Sn-Glycero-3-Phosphoethanolamine + H+ in the cytosol. Formation of 1-Arachidonoyl-Sn-Glycero-3-Phosphoethanolamine by Phospholipase A2, encoded by gp___ONE____ZERO____ZERO____SEVEN____FIVE____ONE____FOUR____TWO____ONE__ or gp___ONE____ZERO____ZERO____SEVEN____FIVE____FOUR____ONE____THREE____SIX__ or gp___ONE____ZERO____ZERO____SEVEN____SIX____ONE____FOUR____EIGHT____NINE__ or gp___ONE____ZERO____ZERO____SEVEN____FIVE____ZERO____NINE____TWO____SEVEN__ or gp___ONE____ZERO____ZERO____SEVEN____SIX____SEVEN____THREE____TWO____FOUR__ or gp___ONE____ZERO____ZERO____SEVEN____FIVE____FOUR____FOUR____TWO____SIX__ or gp___ONE____ZERO____ZERO____SEVEN____FIVE____FIVE____ZERO____ZERO____FIVE__ or gp___ONE____ZERO____ZERO____SEVEN____SEVEN____ONE____SEVEN____FIVE____SIX__ or gp___ONE____ZERO____ZERO____SEVEN____SEVEN____ZERO____EIGHT____NINE____FOUR__ or gp___ONE____ZERO____ZERO____SEVEN____SIX____ONE____ONE____SEVEN____ZERO__ or gp___ONE____ZERO____ZERO____SEVEN____FIVE____SIX____THREE____THREE____SIX__.
- H2O + Phosphatidylethanolamine (homo sapiens) -> H+ + R total 2 position + 1-Didecanoylglycerophosphoethanolamine (C12:0 Pe) in the cytosol. Formation of 1-Didecanoylglycerophosphoethanolamine (C12:0 Pe) by Phospholipase A2, encoded by gp___ONE____ZERO____ZERO____SEVEN____FIVE____ONE____FOUR____TWO____ONE__ or gp___ONE____ZERO____ZERO____SEVEN____FIVE____FOUR____ONE____THREE____SIX__ or gp___ONE____ZERO____ZERO____SEVEN____SIX____ONE____FOUR____EIGHT____NINE__ or gp___ONE____ZERO____ZERO____SEVEN____FIVE____ZERO____NINE____TWO____SEVEN__ or gp___ONE____ZERO____ZERO____SEVEN____SIX____SEVEN____THREE____TWO____FOUR__ or gp___ONE____ZERO____ZERO____SEVEN____FIVE____FOUR____FOUR____TWO____SIX__ or gp___ONE____ZERO____ZERO____SEVEN____FIVE____FIVE____ZERO____ZERO____FIVE__ or gp___ONE____ZERO____ZERO____SEVEN____SEVEN____ONE____SEVEN____FIVE____SIX__ or gp___ONE____ZERO____ZERO____SEVEN____SEVEN____ZERO____EIGHT____NINE____FOUR__.
- H2O + Phosphatidylethanolamine (homo sapiens) -> R total 2 position + 1-Tridecanoylglycerophosphoethanolamine (C13:0 Pe) + H+ in the cytosol. Formation of 1-Tridecanoylglycerophosphoethanolamine (C13:0 Pe) by Phospholipase A2, encoded by gp___ONE____ZERO____ZERO____SEVEN____FIVE____ONE____FOUR____TWO____ONE__ or gp___ONE____ZERO____ZERO____SEVEN____FIVE____FOUR____ONE____THREE____SIX__ or gp___ONE____ZERO____ZERO____SEVEN____SIX____ONE____FOUR____EIGHT____NINE__ or gp___ONE____ZERO____ZERO____SEVEN____FIVE____ZERO____NINE____TWO____SEVEN__ or gp___ONE____ZERO____ZERO____SEVEN____SIX____SEVEN____THREE____TWO____FOUR__ or gp___ONE____ZERO____ZERO____SEVEN____FIVE____FOUR____FOUR____TWO____SIX__ or gp___ONE____ZERO____ZERO____SEVEN____FIVE____FIVE____ZERO____ZERO____FIVE__ or gp___ONE____ZERO____ZERO____SEVEN____SEVEN____ONE____SEVEN____FIVE____SIX__ or gp___ONE____ZERO____ZERO____SEVEN____SEVEN____ZERO____EIGHT____NINE____FOUR__.
- H2O + Phosphatidylethanolamine (homo sapiens) -> R total 2 position + 1-Myristoylglycerophosphoethanolamine (C14:0 Pe) + H+ in the cytosol. Formation of 1-Myristoylglycerophosphoethanolamine (C14:0 Pe) by Phospholipase A2, encoded by gp___ONE____ZERO____ZERO____SEVEN____FIVE____ONE____FOUR____TWO____ONE__ or gp___ONE____ZERO____ZERO____SEVEN____FIVE____FOUR____ONE____THREE____SIX__ or gp___ONE____ZERO____ZERO____SEVEN____SIX____ONE____FOUR____EIGHT____NINE__ or gp___ONE____ZERO____ZERO____SEVEN____FIVE____ZERO____NINE____TWO____SEVEN__ or gp___ONE____ZERO____ZERO____SEVEN____SIX____SEVEN____THREE____TWO____FOUR__ or gp___ONE____ZERO____ZERO____SEVEN____FIVE____FOUR____FOUR____TWO____SIX__ or gp___ONE____ZERO____ZERO____SEVEN____FIVE____FIVE____ZERO____ZERO____FIVE__ or gp___ONE____ZERO____ZERO____SEVEN____SEVEN____ONE____SEVEN____FIVE____SIX__ or gp___ONE____ZERO____ZERO____SEVEN____SEVEN____ZERO____EIGHT____NINE____FOUR__.
- H2O + Phosphatidylethanolamine (homo sapiens) -> R total 2 position + 1-Pentadecanoylglycerophosphoethanolamine (C15:0 Pe) + H+ in the cytosol. Formation of 1-Pentadecanoylglycerophosphoethanolamine (C15:0 Pe) by Phospholipase A2, encoded by gp___ONE____ZERO____ZERO____SEVEN____FIVE____ONE____FOUR____TWO____ONE__ or gp___ONE____ZERO____ZERO____SEVEN____FIVE____FOUR____ONE____THREE____SIX__ or gp___ONE____ZERO____ZERO____SEVEN____SIX____ONE____FOUR____EIGHT____NINE__ or gp___ONE____ZERO____ZERO____SEVEN____FIVE____ZERO____NINE____TWO____SEVEN__ or gp___ONE____ZERO____ZERO____SEVEN____SIX____SEVEN____THREE____TWO____FOUR__ or gp___ONE____ZERO____ZERO____SEVEN____FIVE____FOUR____FOUR____TWO____SIX__ or gp___ONE____ZERO____ZERO____SEVEN____FIVE____FIVE____ZERO____ZERO____FIVE__ or gp___ONE____ZERO____ZERO____SEVEN____SEVEN____ONE____SEVEN____FIVE____SIX__ or gp___ONE____ZERO____ZERO____SEVEN____SEVEN____ZERO____EIGHT____NINE____FOUR__.
- H2O + Phosphatidylethanolamine (homo sapiens) -> H+ + R total 2 position + 1-Hexadecenoylglycerophosphoethanolamine (C16:1 Pe, Delta 9) in the cytosol. Formation of 1-Hexadecenoylglycerophosphoethanolamine (C16:1 Pe, Delta 9) by Phospholipase A2, encoded by gp___ONE____ZERO____ZERO____SEVEN____FIVE____ONE____FOUR____TWO____ONE__ or gp___ONE____ZERO____ZERO____SEVEN____FIVE____FOUR____ONE____THREE____SIX__ or gp___ONE____ZERO____ZERO____SEVEN____SIX____ONE____FOUR____EIGHT____NINE__ or gp___ONE____ZERO____ZERO____SEVEN____FIVE____ZERO____NINE____TWO____SEVEN__ or gp___ONE____ZERO____ZERO____SEVEN____SIX____SEVEN____THREE____TWO____FOUR__ or gp___ONE____ZERO____ZERO____SEVEN____FIVE____FOUR____FOUR____TWO____SIX__ or gp___ONE____ZERO____ZERO____SEVEN____FIVE____FIVE____ZERO____ZERO____FIVE__ or gp___ONE____ZERO____ZERO____SEVEN____SEVEN____ONE____SEVEN____FIVE____SIX__ or gp___ONE____ZERO____ZERO____SEVEN____SEVEN____ZERO____EIGHT____NINE____FOUR__.
- H2O + Phosphatidylethanolamine (homo sapiens) -> R total 2 position + 1-Heptadecanoylglycerophosphoethanolamine (C17:0 Pe) + H+ in the cytosol. Formation of 1-Heptadecanoylglycerophosphoethanolamine (C17:0 Pe) by Phospholipase A2, encoded by gp___ONE____ZERO____ZERO____SEVEN____FIVE____ONE____FOUR____TWO____ONE__ or gp___ONE____ZERO____ZERO____SEVEN____FIVE____FOUR____ONE____THREE____SIX__ or gp___ONE____ZERO____ZERO____SEVEN____SIX____ONE____FOUR____EIGHT____NINE__ or gp___ONE____ZERO____ZERO____SEVEN____FIVE____ZERO____NINE____TWO____SEVEN__ or gp___ONE____ZERO____ZERO____SEVEN____SIX____SEVEN____THREE____TWO____FOUR__ or gp___ONE____ZERO____ZERO____SEVEN____FIVE____FOUR____FOUR____TWO____SIX__ or gp___ONE____ZERO____ZERO____SEVEN____FIVE____FIVE____ZERO____ZERO____FIVE__ or gp___ONE____ZERO____ZERO____SEVEN____SEVEN____ONE____SEVEN____FIVE____SIX__ or gp___ONE____ZERO____ZERO____SEVEN____SEVEN____ZERO____EIGHT____NINE____FOUR__.
- H2O + Phosphatidylethanolamine (homo sapiens) -> R total 2 position + 1-Dihomo-Linolenoylglycerophosphoethanolamine (20:3, Delta 8, 11, 14) + H+ in the cytosol. Formation of 1-Dihomo-Linolenoylglycerophosphoethanolamine (20:3, Delta 8, 11, 14) by Phospholipase A2, encoded by gp___ONE____ZERO____ZERO____SEVEN____FIVE____ONE____FOUR____TWO____ONE__ or gp___ONE____ZERO____ZERO____SEVEN____FIVE____FOUR____ONE____THREE____SIX__ or gp___ONE____ZERO____ZERO____SEVEN____SIX____ONE____FOUR____EIGHT____NINE__ or gp___ONE____ZERO____ZERO____SEVEN____FIVE____ZERO____NINE____TWO____SEVEN__ or gp___ONE____ZERO____ZERO____SEVEN____SIX____SEVEN____THREE____TWO____FOUR__ or gp___ONE____ZERO____ZERO____SEVEN____FIVE____FOUR____FOUR____TWO____SIX__ or gp___ONE____ZERO____ZERO____SEVEN____FIVE____FIVE____ZERO____ZERO____FIVE__ or gp___ONE____ZERO____ZERO____SEVEN____SEVEN____ONE____SEVEN____FIVE____SIX__ or gp___ONE____ZERO____ZERO____SEVEN____SEVEN____ZERO____EIGHT____NINE____FOUR__ or gp___ONE____ZERO____ZERO____SEVEN____SIX____ONE____ONE____SEVEN____ZERO__ or gp___ONE____ZERO____ZERO____SEVEN____FIVE____SIX____THREE____THREE____SIX__.
- H2O + Phosphatidylethanolamine (homo sapiens) -> R total 2 position + 1-Linoleoylglycerophosphoethanolamine (Delta 9,12) + H+ in the cytosol. Formation of 1-Linoleoylglycerophosphoethanolamine (Delta 9, 12) by Phospholipase A2, encoded by gp___ONE____ZERO____ZERO____SEVEN____FIVE____ONE____FOUR____TWO____ONE__ or gp___ONE____ZERO____ZERO____SEVEN____FIVE____FOUR____ONE____THREE____SIX__ or gp___ONE____ZERO____ZERO____SEVEN____SIX____ONE____FOUR____EIGHT____NINE__ or gp___ONE____ZERO____ZERO____SEVEN____FIVE____ZERO____NINE____TWO____SEVEN__ or gp___ONE____ZERO____ZERO____SEVEN____SIX____SEVEN____THREE____TWO____FOUR__ or gp___ONE____ZERO____ZERO____SEVEN____FIVE____FOUR____FOUR____TWO____SIX__ or gp___ONE____ZERO____ZERO____SEVEN____FIVE____FIVE____ZERO____ZERO____FIVE__ or gp___ONE____ZERO____ZERO____SEVEN____SEVEN____ONE____SEVEN____FIVE____SIX__ or gp___ONE____ZERO____ZERO____SEVEN____SEVEN____ZERO____EIGHT____NINE____FOUR__ or gp___ONE____ZERO____ZERO____SEVEN____SIX____ONE____ONE____SEVEN____ZERO__ or gp___ONE____ZERO____ZERO____SEVEN____FIVE____SIX____THREE____THREE____SIX__.
- H2O + Phosphatidylethanolamine (homo sapiens) -> R total 2 position + 1-Oleoylglycerophosphoethanolamine (Delta 9) + H+ in the cytosol. Formation of 1-Oleoylglycerophosphoethanolamine (Delta 9) by Phospholipase A2, encoded by gp___ONE____ZERO____ZERO____SEVEN____FIVE____ONE____FOUR____TWO____ONE__ or gp___ONE____ZERO____ZERO____SEVEN____FIVE____FOUR____ONE____THREE____SIX__ or gp___ONE____ZERO____ZERO____SEVEN____SIX____ONE____FOUR____EIGHT____NINE__ or gp___ONE____ZERO____ZERO____SEVEN____FIVE____ZERO____NINE____TWO____SEVEN__ or gp___ONE____ZERO____ZERO____SEVEN____SIX____SEVEN____THREE____TWO____FOUR__ or gp___ONE____ZERO____ZERO____SEVEN____FIVE____FOUR____FOUR____TWO____SIX__ or gp___ONE____ZERO____ZERO____SEVEN____FIVE____FIVE____ZERO____ZERO____FIVE__ or gp___ONE____ZERO____ZERO____SEVEN____SEVEN____ONE____SEVEN____FIVE____SIX__ or gp___ONE____ZERO____ZERO____SEVEN____SEVEN____ZERO____EIGHT____NINE____FOUR__ or gp___ONE____ZERO____ZERO____SEVEN____SIX____ONE____ONE____SEVEN____ZERO__ or gp___ONE____ZERO____ZERO____SEVEN____FIVE____SIX____THREE____THREE____SIX__.
- Phosphatidylethanolamine (homo sapiens) + L-Serine <-> Ethanolamine + Phosphatidylserine (homo sapiens) in the cytosol. Phosphatidylserine synthase homo sapiens, encoded by gp___ONE____ZERO____ZERO____SIX____EIGHT____NINE____FOUR____FOUR____EIGHT__.
- Phosphatidylcholine (homo sapiens) + L-Serine <-> Choline + Phosphatidylserine (homo sapiens) in the cytosol. Phosphatidylserine synthase homo sapiens, encoded by gp___ONE____ZERO____ZERO____SEVEN____SIX____TWO____ZERO____SEVEN____FIVE__.
- H2O + Phosphatidylserine (homo sapiens) -> Phosphatidic acid (homo sapiens) + H+ + L-Serine in the cytosol. Phospholipase D, encoded by gp___ONE____ZERO____ZERO____SEVEN____FIVE____TWO____FIVE____EIGHT____TWO__.
- CTP + Phosphatidic acid (homo sapiens) + H+ -> CDP diacylglycerol (homo sapiens) + Diphosphate in the cytosol. Phosphatidate cytidylyltransferase, encoded by gp___ONE____ZERO____ZERO____SEVEN____SIX____ONE____NINE____SEVEN____THREE__ or gp___ONE____ZERO____ZERO____SEVEN____SIX____ONE____THREE____FOUR____NINE__.
- CDP diacylglycerol (homo sapiens) + Myo-Inositol <-> CMP + Phosphatidylinositol (homo sapiens) + H+ in the cytosol. Phosphatidylinositol synthase (Homo sapiens), encoded by gp___ONE____ZERO____ZERO____SEVEN____FIVE____ZERO____EIGHT____ZERO____ONE__.
- H2O + Phosphatidylinositol (homo sapiens) -> R total 2 position + 1-Arachidonoylglycerophosphoinositol + H+ in the cytosol. Formation of 1-Arachidonoylglycerophosphoinositol by Phospholipase A2, encoded by gp___ONE____ZERO____ZERO____SEVEN____FIVE____ONE____FOUR____TWO____ONE__ or gp___ONE____ZERO____ZERO____SEVEN____FIVE____FOUR____ONE____THREE____SIX__ or gp___ONE____ZERO____ZERO____SEVEN____SIX____ONE____FOUR____EIGHT____NINE__ or gp___ONE____ZERO____ZERO____SEVEN____FIVE____ZERO____NINE____TWO____SEVEN__ or gp___ONE____ZERO____ZERO____SEVEN____SIX____SEVEN____THREE____TWO____FOUR__ or gp___ONE____ZERO____ZERO____SEVEN____FIVE____FOUR____FOUR____TWO____SIX__ or gp___ONE____ZERO____ZERO____SEVEN____FIVE____FIVE____ZERO____ZERO____FIVE__ or gp___ONE____ZERO____ZERO____SEVEN____SEVEN____ONE____SEVEN____FIVE____SIX__ or gp___ONE____ZERO____ZERO____SEVEN____SEVEN____ZERO____EIGHT____NINE____FOUR__.
- H2O + Phosphatidylinositol (homo sapiens) -> H+ + R total 2 position + 1-Palmitoylglycerophosphoinositol in the cytosol. Formation of 1-Palmitoylglycerophosphoinositol by Phospholipase A2, encoded by gp___ONE____ZERO____ZERO____SEVEN____FIVE____ONE____FOUR____TWO____ONE__ or gp___ONE____ZERO____ZERO____SEVEN____FIVE____FOUR____ONE____THREE____SIX__ or gp___ONE____ZERO____ZERO____SEVEN____SIX____ONE____FOUR____EIGHT____NINE__ or gp___ONE____ZERO____ZERO____SEVEN____FIVE____ZERO____NINE____TWO____SEVEN__ or gp___ONE____ZERO____ZERO____SEVEN____SIX____SEVEN____THREE____TWO____FOUR__ or gp___ONE____ZERO____ZERO____SEVEN____FIVE____FOUR____FOUR____TWO____SIX__ or gp___ONE____ZERO____ZERO____SEVEN____FIVE____FIVE____ZERO____ZERO____FIVE__ or gp___ONE____ZERO____ZERO____SEVEN____SEVEN____ONE____SEVEN____FIVE____SIX__ or gp___ONE____ZERO____ZERO____SEVEN____SEVEN____ZERO____EIGHT____NINE____FOUR__.
- ATP + Phosphatidylinositol (homo sapiens) -> 1-Phosphatidyl-1D-myo-inositol 3-phosphate (Homo sapiens) + ADP + H+ in the cytosol. Phosphatidylinositol 3-kinase, encoded by (gp___ONE____ZERO____ZERO____SIX____EIGHT____NINE____TWO____FIVE____TWO__ and gp___ONE____ZERO____ZERO____SEVEN____FIVE____ZERO____SEVEN____SIX____ONE__) or (gp___ONE____ZERO____ZERO____SEVEN____FIVE____ONE____TWO____TWO____FOUR__ and gp___ONE____ZERO____ZERO____SEVEN____SIX____FIVE____EIGHT____SIX____TWO__) or (gp___ONE____ZERO____ZERO____SEVEN____FIVE____ZERO____SEVEN____SIX____ONE__ and gp___ONE____ZERO____ZERO____SIX____EIGHT____NINE____TWO____FIVE____ONE__) or (gp___ONE____ZERO____ZERO____SEVEN____SIX____NINE____TWO____TWO____FIVE__ and gp___ONE____ZERO____ZERO____SEVEN____FIVE____ZERO____SEVEN____SIX____ONE__) or gp___ONE____ZERO____ZERO____SEVEN____SIX____SEVEN____ONE____ZERO____TWO__ or gp___ONE____ZERO____ZERO____SEVEN____FIVE____SIX____THREE____FIVE____ZERO__ or (gp___ONE____ZERO____ZERO____SEVEN____SIX____NINE____TWO____TWO____FIVE__ and gp___ONE____ZERO____ZERO____SEVEN____SEVEN____ONE____ONE____EIGHT____ONE__) or (gp___ONE____ZERO____ZERO____SIX____EIGHT____NINE____TWO____FIVE____TWO__ and gp___ONE____ZERO____ZERO____SEVEN____SEVEN____ONE____ONE____EIGHT____ONE__) or gp___ONE____ZERO____ZERO____SEVEN____FIVE____FOUR____THREE____TWO____FOUR__ or (gp___ONE____ZERO____ZERO____SEVEN____SEVEN____FOUR____ZERO____SIX____SEVEN__ and gp___ONE____ZERO____ZERO____SIX____EIGHT____NINE____TWO____FIVE____ONE__) or (gp___ONE____ZERO____ZERO____SIX____EIGHT____NINE____TWO____FIVE____TWO__ and gp___ONE____ZERO____ZERO____SEVEN____SEVEN____FOUR____ZERO____SIX____SEVEN__) or (gp___ONE____ZERO____ZERO____SEVEN____SEVEN____ONE____ONE____EIGHT____ONE__ and gp___ONE____ZERO____ZERO____SIX____EIGHT____NINE____TWO____FIVE____ONE__) or gp___ONE____ZERO____ZERO____SEVEN____SIX____FIVE____SEVEN____FOUR____ONE__ or (gp___ONE____ZERO____ZERO____SEVEN____SIX____NINE____TWO____TWO____FIVE__ and gp___ONE____ZERO____ZERO____SEVEN____SEVEN____FOUR____ZERO____SIX____SEVEN__).
- ATP + 1-Phosphatidyl-1D-myo-inositol 3-phosphate (Homo sapiens) -> Phosphatidylinositol-3,4-bisphosphate (Homo sapiens) + ADP + H+ in the cytosol. Phosphatidylinositol 3-phosphate 4-kinase, encoded by gp___ONE____ZERO____ZERO____SEVEN____SIX____SIX____SIX____SIX____THREE__ or gp___ONE____ZERO____ZERO____SEVEN____FIVE____SIX____ZERO____FIVE____FIVE__ or gp___ONE____ZERO____ZERO____SEVEN____FIVE____THREE____TWO____NINE____EIGHT__ or gp___ONE____ZERO____ZERO____SEVEN____SEVEN____TWO____ONE____SIX____EIGHT__ or gp___ONE____ZERO____ZERO____SEVEN____SEVEN____ZERO____ONE____THREE____THREE__.
- ATP + Phosphatidylinositol-3,4-bisphosphate (Homo sapiens) -> Phosphatidylinositol-3,4,5-trisphosphate (Homo sapiens) + ADP + H+ in the cytosol. Phosphatidylinositol 3,4-bisphosphate 5-kinase, encoded by gp___ONE____ZERO____ZERO____SEVEN____FIVE____THREE____TWO____NINE____EIGHT__ or gp___ONE____ZERO____ZERO____SEVEN____SEVEN____TWO____ONE____SIX____EIGHT__.
- H2O + Phosphatidylinositol-3,4,5-trisphosphate (Homo sapiens) -> Phosphate + Phosphatidylinositol 4,5-bisphosphate (Homo sapiens) in the cytosol. Phosphatidylinositol-3,4,5-trisphosphate 3-phosphatase, encoded by gp___ONE____ZERO____ZERO____SEVEN____SIX____FOUR____TWO____NINE____FOUR__.
- Phosphatidylinositol 4,5-bisphosphate (Homo sapiens) + ATP -> ADP + H+ + Phosphatidylinositol-3,4,5-trisphosphate (Homo sapiens) in the cytosol. Phosphatidylinositol 4,5-bisphosphate 3-kinase, encoded by (gp___ONE____ZERO____ZERO____SIX____EIGHT____NINE____TWO____FIVE____TWO__ and gp___ONE____ZERO____ZERO____SEVEN____FIVE____ZERO____SEVEN____SIX____ONE__) or (gp___ONE____ZERO____ZERO____SEVEN____SIX____NINE____TWO____TWO____FIVE__ and gp___ONE____ZERO____ZERO____SEVEN____SEVEN____FOUR____ZERO____SIX____SEVEN__) or (gp___ONE____ZERO____ZERO____SEVEN____SEVEN____ONE____ONE____EIGHT____ONE__ and gp___ONE____ZERO____ZERO____SIX____EIGHT____NINE____TWO____FIVE____ONE__) or (gp___ONE____ZERO____ZERO____SEVEN____SIX____NINE____TWO____TWO____FIVE__ and gp___ONE____ZERO____ZERO____SEVEN____FIVE____ZERO____SEVEN____SIX____ONE__) or (gp___ONE____ZERO____ZERO____SIX____EIGHT____NINE____TWO____FIVE____TWO__ and gp___ONE____ZERO____ZERO____SEVEN____SEVEN____ONE____ONE____EIGHT____ONE__) or (gp___ONE____ZERO____ZERO____SEVEN____FIVE____ZERO____SEVEN____SIX____ONE__ and gp___ONE____ZERO____ZERO____SIX____EIGHT____NINE____TWO____FIVE____ONE__) or (gp___ONE____ZERO____ZERO____SEVEN____FIVE____ONE____TWO____TWO____FOUR__ and gp___ONE____ZERO____ZERO____SEVEN____SIX____FIVE____EIGHT____SIX____TWO__) or (gp___ONE____ZERO____ZERO____SEVEN____SEVEN____FOUR____ZERO____SIX____SEVEN__ and gp___ONE____ZERO____ZERO____SIX____EIGHT____NINE____TWO____FIVE____ONE__) or (gp___ONE____ZERO____ZERO____SIX____EIGHT____NINE____TWO____FIVE____TWO__ and gp___ONE____ZERO____ZERO____SEVEN____SEVEN____FOUR____ZERO____SIX____SEVEN__) or (gp___ONE____ZERO____ZERO____SEVEN____SIX____NINE____TWO____TWO____FIVE__ and gp___ONE____ZERO____ZERO____SEVEN____SEVEN____ONE____ONE____EIGHT____ONE__).
- H2O + Phosphatidylinositol-3,4,5-trisphosphate (Homo sapiens) -> Phosphatidylinositol-3,4-bisphosphate (Homo sapiens) + Phosphate in the cytosol. Phosphatidylinositol-3,4,5-trisphosphate 5-phosphatase, encoded by gp___ONE____ZERO____ZERO____SEVEN____FIVE____ONE____EIGHT____FIVE____ZERO__ or gp___ONE____ZERO____ZERO____SEVEN____SIX____ONE____SEVEN____SEVEN____SEVEN__ or gp___ONE____ZERO____ZERO____SEVEN____SIX____FOUR____SEVEN____THREE____FIVE__ or gp___ONE____ZERO____ZERO____SEVEN____SEVEN____TWO____ONE____ZERO____TWO__ or gp___ONE____ZERO____ZERO____SEVEN____SEVEN____FOUR____FOUR____SEVEN____TWO__ or gp___ONE____ZERO____ZERO____SEVEN____FIVE____NINE____EIGHT____THREE____SEVEN__ or gp___ONE____ZERO____ZERO____SEVEN____FIVE____SEVEN____ONE____SEVEN____FOUR__ or gp___ONE____ZERO____ZERO____SEVEN____SIX____ZERO____ZERO____THREE____SEVEN__.
- H2O + Phosphatidylinositol 4,5-bisphosphate (Homo sapiens) -> 1-Phosphatidyl-1D-myo-inositol 4-phosphate (Homo sapiens) + Phosphate in the cytosol. Phosphatidylinositol-4,5-bisphosphate 5-phosphatase, encoded by gp___ONE____ZERO____ZERO____SEVEN____FIVE____SEVEN____ONE____SEVEN____FOUR__ or gp___ONE____ZERO____ZERO____SEVEN____FIVE____NINE____EIGHT____THREE____SEVEN__ or gp___ONE____ZERO____ZERO____SEVEN____SEVEN____FOUR____EIGHT____FOUR____EIGHT__ or gp___ONE____ZERO____ZERO____SEVEN____SEVEN____FOUR____FOUR____SEVEN____TWO__ or gp___ONE____ZERO____ZERO____SEVEN____FIVE____ONE____EIGHT____FIVE____ZERO__.
- 1-Phosphatidyl-1D-myo-inositol 4-phosphate (Homo sapiens) + ATP -> H+ + ADP + Phosphatidylinositol-3,4-bisphosphate (Homo sapiens) in the cytosol. Phosphatidylinositol 4-phosphate 3-kinase, encoded by (gp___ONE____ZERO____ZERO____SIX____EIGHT____NINE____TWO____FIVE____TWO__ and gp___ONE____ZERO____ZERO____SEVEN____FIVE____ZERO____SEVEN____SIX____ONE__) or (gp___ONE____ZERO____ZERO____SEVEN____SEVEN____ONE____ONE____EIGHT____ONE__ and gp___ONE____ZERO____ZERO____SIX____EIGHT____NINE____TWO____FIVE____ONE__) or (gp___ONE____ZERO____ZERO____SEVEN____SIX____NINE____TWO____TWO____FIVE__ and gp___ONE____ZERO____ZERO____SEVEN____SEVEN____ONE____ONE____EIGHT____ONE__) or gp___ONE____ZERO____ZERO____SEVEN____SIX____SEVEN____ONE____ZERO____TWO__ or gp___ONE____ZERO____ZERO____SEVEN____FIVE____SIX____THREE____FIVE____ZERO__ or (gp___ONE____ZERO____ZERO____SEVEN____SIX____NINE____TWO____TWO____FIVE__ and gp___ONE____ZERO____ZERO____SEVEN____SEVEN____FOUR____ZERO____SIX____SEVEN__) or (gp___ONE____ZERO____ZERO____SEVEN____SIX____NINE____TWO____TWO____FIVE__ and gp___ONE____ZERO____ZERO____SEVEN____FIVE____ZERO____SEVEN____SIX____ONE__) or (gp___ONE____ZERO____ZERO____SIX____EIGHT____NINE____TWO____FIVE____TWO__ and gp___ONE____ZERO____ZERO____SEVEN____SEVEN____FOUR____ZERO____SIX____SEVEN__) or (gp___ONE____ZERO____ZERO____SEVEN____FIVE____ZERO____SEVEN____SIX____ONE__ and gp___ONE____ZERO____ZERO____SIX____EIGHT____NINE____TWO____FIVE____ONE__) or gp___ONE____ZERO____ZERO____SEVEN____FIVE____FOUR____THREE____TWO____FOUR__ or (gp___ONE____ZERO____ZERO____SIX____EIGHT____NINE____TWO____FIVE____TWO__ and gp___ONE____ZERO____ZERO____SEVEN____SEVEN____ONE____ONE____EIGHT____ONE__) or (gp___ONE____ZERO____ZERO____SEVEN____FIVE____ONE____TWO____TWO____FOUR__ and gp___ONE____ZERO____ZERO____SEVEN____SIX____FIVE____EIGHT____SIX____TWO__) or (gp___ONE____ZERO____ZERO____SEVEN____SEVEN____FOUR____ZERO____SIX____SEVEN__ and gp___ONE____ZERO____ZERO____SIX____EIGHT____NINE____TWO____FIVE____ONE__).
- ATP + 1-Phosphatidyl-1D-myo-inositol 4-phosphate (Homo sapiens) -> Phosphatidylinositol 4,5-bisphosphate (Homo sapiens) + ADP + H+ in the cytosol. Phosphatidylinositol 4-phosphate 5-kinase, encoded by gp___ONE____ZERO____ZERO____SEVEN____FIVE____EIGHT____FOUR____EIGHT____SEVEN__ or gp___ONE____ZERO____ZERO____SEVEN____SIX____FIVE____TWO____TWO____THREE__ or gp___ONE____ZERO____ZERO____SEVEN____SIX____FOUR____ZERO____EIGHT____SIX__ or gp___ONE____ZERO____ZERO____SEVEN____FIVE____THREE____TWO____NINE____EIGHT__ or gp___ONE____ZERO____ZERO____SEVEN____SEVEN____TWO____ONE____SIX____EIGHT__ or gp___ONE____ZERO____ZERO____SEVEN____FIVE____FIVE____TWO____FIVE____FOUR__.